C5-Branched dibasic acid metabolism in an organism or community that the file does not name
Subsystem of S47_minglc_871_04-11-2021 (andreas-wagner-uzh/community-assembly-2022), a genome-scale metabolic model of an organism or community that the file does not name. It holds 4 reactions.
The model file names no subsystems; reactions are grouped by the subsystem or pathway that their identifiers have in BiGG, VMH, KEGG or MetaCyc, so a group may be only a fragment of its pathway.

reaction | equation | compartment | EC | gene rule | PMID
4-Methylene-L-glutamate:ammonia ligase (AMP-forming) | ATP + NH3 + 4-Methylene-L-glutamate <=> PPi + AMP + 4-Methylene-L-glutamine | cytosol | - | - | -
L-threo-3-Methylaspartate ammonia-lyase | L-threo-3-Methylaspartate => NH3 + Mesaconate | cytosol | - | - | -
(S)-2-Methylmalate hydro-lyase | S-Citramalate <=> H2O + Mesaconate | cytosol | - | - | -
2-Hydroxyglutarate glyoxylate-lyase (CoA-propanoylating) | H2O + glx + Propionyl-CoA => CoA + 2-Hydroxyglutarate | cytosol | - | - | -